Histidine metabolism in an organism or community that the file does not name
Subsystem of ModelinRefCondition_4abz_c (bgoli/cbmpy-dev), a genome-scale metabolic model of an organism or community that the file does not name. It holds 10 reactions.
The model file names no subsystems; reactions are grouped by the subsystem or pathway that their identifiers have in BiGG, VMH, KEGG or MetaCyc, so a group may be only a fragment of its pathway.

- Nicotinamide adenine dinucleotide + H2O + Imidazole-4-acetaldehyde => 2 H+ + Nicotinamide adenine dinucleotide - reduced + Imidazole-4-acetate in the cytosol. Imidazole acetaldeyde dehydrogenase (EC 1.2.1.3), no gene assigned.
- ATP + alpha-D-Ribose 5-phosphate <=> H+ + AMP + 5-Phospho-alpha-D-ribose 1-diphosphate in the cytosol. phosphoribosylpyrophosphate synthetase (EC 2.7.6.1), no gene assigned.
- ATP + 5-Phospho-alpha-D-ribose 1-diphosphate => Diphosphate + 1-(5-Phosphoribosyl)-ATP in the cytosol. ATP phosphoribosyltransferase (EC 2.4.2.17), no gene assigned.
- H2O + 1-(5-Phosphoribosyl)-ATP => H+ + Diphosphate + 1-(5-Phosphoribosyl)-AMP in the cytosol. phosphoribosyl-ATP pyrophosphatase (EC 3.6.1.31), no gene assigned.
- H2O + 1-(5-Phosphoribosyl)-AMP => 1-(5-Phosphoribosyl)-5-[(5-phosphoribosylamino)methylideneamino]imidazole-4-carboxamide in the cytosol. phosphoribosyl-AMP cyclohydrolase (EC 3.5.4.19), no gene assigned.
- L-Glutamine + 5-[(5-phospho-1-deoxyribulos-1-ylamino)methylideneamino]-1-(5-phosphoribosyl)imidazole-4-carboxamide => H+ + L-Glutamate + 5-Amino-1-(5-Phospho-D-ribosyl)imidazole-4-carboxamide + D-erythro-1-(Imidazol-4-yl)glycerol 3-phosphate in the cytosol. Imidazole-glycerol-3-phosphate synthase (EC 2.4.2.-, 4.1.3.-, 4.3.2.), no gene assigned.
- D-erythro-1-(Imidazol-4-yl)glycerol 3-phosphate => H2O + 3-(Imidazol-4-yl)-2-oxopropyl phosphate in the cytosol. imidazoleglycerol-phosphate dehydratase (EC 4.2.1.19), no gene assigned.
- L-Glutamate + 3-(Imidazol-4-yl)-2-oxopropyl phosphate => 2-Oxoglutarate + L-Histidinol phosphate in the cytosol. histidinol-phosphate transaminase (EC 2.6.1.9), no gene assigned.
- H2O + L-Histidinol phosphate => Phosphate + L-Histidinol in the cytosol. histidinol-phosphatase (EC 3.1.3.15), no gene assigned.
- 2 Nicotinamide adenine dinucleotide + H2O + L-Histidinol => 3 H+ + 2 Nicotinamide adenine dinucleotide - reduced + L-Histidine in the cytosol. histidinol dehydrogenase (EC 1.1.1.23), no gene assigned.